CoA synthesis in Ruminococcus bicirculans ERR1022485
Subsystem of AGORA2 Ruminococcus bicirculans ERR1022485, a genome-scale metabolic model of Ruminococcus bicirculans ERR1022485, version 2.01. It holds 8 reactions and 6 genes.

1. acyl-carrier protein synthase (ACPS1), EC 2.7.8.7
   apoprotein + CoA -> acyl carrier protein + H+ + adenosine 3,5-bismonophosphate(4-)  (cytosol)
   Genes: ERR1022485.contigs.RAST.CDS.2362

2. 2 dehydropantoate 2 reductase (DPRr), EC 1.1.1.169
   2-Dehydropantoate + H+ + NADPH <-> NADP+ + (R)-Pantoate  (cytosol)
   Genes: ERR1022485.contigs.RAST.CDS.321

3. Pantothenate Kinase (PNTK), EC 2.7.1.33
   ATP + (R)-Pantothenate -> D-4-Phosphopantothenate + ADP + H+  (cytosol)
   Genes: ERR1022485.contigs.RAST.CDS.1096

4. Phosphopantothenate-Cysteine Ligase (PPNCL3), EC 6.3.2.-, 6.3.2.5
   D-4-Phosphopantothenate + ATP + L-cysteine -> N-((R)-4-Phosphopantothenoyl)-L-cysteine + AMP + H+ + Diphosphate  (cytosol)
   Genes: ERR1022485.contigs.RAST.CDS.2319

5. Phosphopantothenoylcysteine Decarboxylase (PPCDC), EC 4.1.1.36
   N-((R)-4-Phosphopantothenoyl)-L-cysteine + H+ -> CO2 + Pantetheine 4-phosphate  (cytosol)
   Genes: ERR1022485.contigs.RAST.CDS.2319 and ERR1022485.contigs.RAST.CDS.2319

6. Phosphopantetheine Adenylyltransferase (Ec 2.7.7.3) (PTPAT)
   ATP + H+ + Pantetheine 4-phosphate -> Dephospho-CoA + Diphosphate  (cytosol)
   Genes: ERR1022485.contigs.RAST.CDS.1292

7. Dephospho Coenzyme A Kinase (DPCOAK), EC 2.7.1.24
   ATP + Dephospho-CoA -> ADP + CoA + H+  (cytosol)
   Genes: ERR1022485.contigs.RAST.CDS.1014

8. (R)-4-Phosphopantothenate:L-Cysteine Ligase Ec:6.3.2.5 (r0671)
   D-4-Phosphopantothenate + CTP + L-cysteine -> N-((R)-4-Phosphopantothenoyl)-L-cysteine + CMP + H+ + Diphosphate  (cytosol)
   Genes: ERR1022485.contigs.RAST.CDS.2319

Genes: ERR1022485.contigs.RAST.CDS.2362, ERR1022485.contigs.RAST.CDS.1014, ERR1022485.contigs.RAST.CDS.321, ERR1022485.contigs.RAST.CDS.1096, ERR1022485.contigs.RAST.CDS.2319, ERR1022485.contigs.RAST.CDS.1292